# Folate biosynthesis - Rickettsia rickettsii Sheila Smith
KEGG pathway rri00790
Organism: Rickettsia rickettsii Sheila Smith (Prokaryotes > Bacteria > Alphaproteobacteria > Rickettsia)
The steps and any description are KEGG's general ones. This genome's genes are matched to them by orthology.
Class: Metabolism > Metabolism of cofactors and vitamins

## PreQ1 biosynthesis, GTP => 7-Aminomethyl-7-deazaguanine (module M00988, complete in this genome)
(1) GTP => Formamidopyrimidine nucleoside triphosphate. GTP + H2O <=> Formamidopyrimidine nucleoside triphosphate (R00428, EC 3.5.4.16). Catalysed by GTP cyclohydrolase IA: folE (A1G_02990).
(2) Formamidopyrimidine nucleoside triphosphate => 2,5-Diaminopyrimidine nucleoside triphosphate. Formamidopyrimidine nucleoside triphosphate + H2O <=> 2,5-Diaminopyrimidine nucleoside triphosphate + Formate (R05046, EC 3.5.4.16). Catalysed by GTP cyclohydrolase IA: folE.
(3) 2,5-Diaminopyrimidine nucleoside triphosphate <=> 2,5-Diamino-6-(5'-triphosphoryl-3',4'-trihydroxy-2'-oxopentyl)-amino-4-oxopyrimidine (R05048, EC 3.5.4.16). Catalysed by GTP cyclohydrolase IA: folE.
(4) 2,5-Diamino-6-(5'-triphosphoryl-3',4'-trihydroxy-2'-oxopentyl)-amino-4-oxopyrimidine => 7,8-Dihydroneopterin 3'-triphosphate. 7,8-Dihydroneopterin 3'-triphosphate + H2O <=> 2,5-Diamino-6-(5'-triphosphoryl-3',4'-trihydroxy-2'-oxopentyl)-amino-4-oxopyrimidine (R04639, EC 3.5.4.16). Catalysed by GTP cyclohydrolase IA: folE.
(5) 7,8-Dihydroneopterin 3'-triphosphate => 6-Carboxy-5,6,7,8-tetrahydropterin. 7,8-Dihydroneopterin 3'-triphosphate + H2O <=> 6-Carboxy-5,6,7,8-tetrahydropterin + Acetaldehyde + Triphosphate (R09959, EC 4.1.2.50). Catalysed by 6-pyruvoyltetrahydropterin/6-carboxytetrahydropterin synthase: A1G_01285.
(6) 6-Carboxy-5,6,7,8-tetrahydropterin => 7-Carboxy-7-carbaguanine. 6-Carboxy-5,6,7,8-tetrahydropterin <=> 7-Carboxy-7-carbaguanine + Ammonia (R10002, EC 4.3.99.3). Catalysed by 7-carboxy-7-deazaguanine synthase: A1G_05140.
(7) 7-Carboxy-7-carbaguanine => 7-Cyano-7-carbaguanine. 2 ATP + Ammonia + 7-Carboxy-7-carbaguanine <=> 2 AMP + 2 Diphosphate + 7-Cyano-7-carbaguanine (R09978, EC 6.3.4.20). Catalysed by 7-cyano-7-deazaguanine synthase: A1G_05935.
(8) 7-Cyano-7-carbaguanine => 7-Aminomethyl-7-carbaguanine. 7-Aminomethyl-7-carbaguanine + 2 NADP+ <=> 7-Cyano-7-carbaguanine + 2 NADPH + 2 H+ (R07605, EC 1.7.1.13). Catalysed by 7-cyano-7-deazaguanine reductase: queF (A1G_00625).

## Tetrahydrofolate biosynthesis, GTP => THF (module M00126, partly present)
(1) GTP => Formamidopyrimidine nucleoside triphosphate. Reaction R00428 (folE), as in step 1 of module M00988.
(2) Formamidopyrimidine nucleoside triphosphate => 2,5-Diaminopyrimidine nucleoside triphosphate. Reaction R05046 (folE), as in step 2 of module M00988.
(3) 2,5-Diaminopyrimidine nucleoside triphosphate => 2,5-Diamino-6-(5'-triphosphoryl-3',4'-trihydroxy-2'-oxopentyl)-amino-4-oxopyrimidine. Reaction R05048 (folE), as in step 3 of module M00988.
(4) 2,5-Diamino-6-(5'-triphosphoryl-3',4'-trihydroxy-2'-oxopentyl)-amino-4-oxopyrimidine => 7,8-Dihydroneopterin 3'-triphosphate. Reaction R04639 (folE), as in step 4 of module M00988.
(5) 7,8-Dihydroneopterin 3'-triphosphate => Dihydroneopterin phosphate. Reaction R04638. No gene is listed for this step.
(6) Dihydroneopterin phosphate => 7,8-Dihydroneopterin. Reaction R04621. No gene is listed for this step.
(7) 7,8-Dihydroneopterin => 6-(Hydroxymethyl)-7,8-dihydropterin. Reaction R03504. No gene is listed for this step.
(8) 6-(Hydroxymethyl)-7,8-dihydropterin => 6-Hydroxymethyl-7,8-dihydropterin diphosphate. ATP + 6-(Hydroxymethyl)-7,8-dihydropterin <=> AMP + 6-Hydroxymethyl-7,8-dihydropterin diphosphate (R03503, EC 2.7.6.3). Catalysed by 2-amino-4-hydroxy-6-hydroxymethyldihydropteridine diphosphokinase / dihydropteroate synthase: A1G_00225.
(9) From the product of step 7: 6-(Hydroxymethyl)-7,8-dihydropterin => Dihydropteroate. 6-(Hydroxymethyl)-7,8-dihydropterin + 4-Aminobenzoate <=> Dihydropteroate + H2O (R03066, EC 2.5.1.15). Catalysed by 2-amino-4-hydroxy-6-hydroxymethyldihydropteridine diphosphokinase / dihydropteroate synthase: A1G_00225.
(10) From the product of step 8: 6-Hydroxymethyl-7,8-dihydropterin diphosphate => Dihydropteroate. 6-Hydroxymethyl-7,8-dihydropterin diphosphate + 4-Aminobenzoate <=> Diphosphate + Dihydropteroate (R03067, EC 2.5.1.15). Catalysed by 2-amino-4-hydroxy-6-hydroxymethyldihydropteridine diphosphokinase / dihydropteroate synthase: A1G_00225.
(11) Dihydropteroate => Dihydrofolate. ATP + Dihydropteroate + L-Glutamate <=> ADP + Orthophosphate + Dihydrofolate (R02237, EC 6.3.2.12, 6.3.2.17). Catalysed by dihydrofolate synthase / folylpolyglutamate synthase: A1G_03865.
(12) Dihydrofolate <=> Tetrahydrofolate. Tetrahydrofolate + NAD+ <=> Dihydrofolate + NADH + H+ (R00936, EC 1.5.1.3). Catalysed by dihydrofolate reductase: A1G_00215. Alternatively: Tetrahydrofolate + NADP+ <=> Dihydrofolate + NADPH + H+ (R00939, EC 1.5.1.3). Catalysed by dihydrofolate reductase: A1G_00215.

## Further reactions
- 7,8-Dihydroneopterin 3'-triphosphate => 6-Pyruvoyltetrahydropterin. 7,8-Dihydroneopterin 3'-triphosphate <=> 6-Pyruvoyltetrahydropterin + Triphosphate (R04286, EC 4.2.3.12). Catalysed by 6-pyruvoyltetrahydropterin/6-carboxytetrahydropterin synthase: A1G_01285.
- Dihydrofolate <=> Folate. Dihydrofolate + NAD+ <=> Folate + NADH + H+ (R02235, EC 1.5.1.3). Catalysed by dihydrofolate reductase: A1G_00215.
- Folate => Tetrahydrofolate. Tetrahydrofolate + 2 NAD+ <=> Folate + 2 NADH + 2 H+ (R00937, EC 1.5.1.3). Catalysed by dihydrofolate reductase: A1G_00215.
- Tetrahydrofolate <=> THF-L-glutamate. ATP + Tetrahydrofolate + L-Glutamate <=> ADP + Orthophosphate + THF-L-glutamate (R00942, EC 6.3.2.17). Catalysed by dihydrofolate synthase / folylpolyglutamate synthase: A1G_03865.
- Folate => Tetrahydrofolate. Tetrahydrofolate + 2 NADP+ <=> Folate + 2 NADPH + 2 H+ (R00940, EC 1.5.1.3). Catalysed by dihydrofolate reductase: A1G_00215.
- Dihydrofolate <=> Folate. Dihydrofolate + NADP+ <=> Folate + NADPH + H+ (R02236, EC 1.5.1.3). Catalysed by dihydrofolate reductase: A1G_00215.
- 7,8-Dihydrobiopterin => Tetrahydrobiopterin. Tetrahydrobiopterin + NADP+ <=> 7,8-Dihydrobiopterin + NADPH + H+ (R11765, EC 1.5.1.3). Catalysed by dihydrofolate reductase: A1G_00215.
- THF-polyglutamate <=> THF-polyglutamate. ATP + THF-polyglutamate(n) + L-Glutamate <=> ADP + Orthophosphate + THF-polyglutamate(n+1) (R04241, EC 6.3.2.17). Catalysed by dihydrofolate synthase / folylpolyglutamate synthase: A1G_03865.

## Compounds on the reference map, across all species
GTP; Tetrahydrofolate; 5-Phospho-alpha-D-ribose 1-diphosphate; 4-Hydroxybenzoate; Chorismate; Glycolaldehyde; Dihydrobiopterin; Tetrahydrobiopterin; Dihydrofolate; Folate; 4-Aminobenzoate; Sepiapterin; Dihydropteroate; 5,6,7,8-Tetrahydromethanopterin; 6-(Hydroxymethyl)-7,8-dihydropterin; 2,5-Diamino-6-(5-phospho-D-ribosylamino)pyrimidin-4(3H)-one; Pyrimidodiazepine; 7,8-Dihydrobiopterin; THF-polyglutamate; 6-Pyruvoyltetrahydropterin; 6-Lactoyl-5,6,7,8-tetrahydropterin; 6-Hydroxymethyl-7,8-dihydropterin diphosphate; 7,8-Dihydroneopterin; 7,8-Dihydroneopterin 3'-triphosphate; Formamidopyrimidine nucleoside triphosphate; 2,5-Diaminopyrimidine nucleoside triphosphate; Molybdopterin; Dihydroneopterin phosphate; Neopterin; 7,8-Dihydromethanopterin; 2,5-Diamino-6-(5'-triphosphoryl-3',4'-trihydroxy-2'-oxopentyl)-amino-4-oxopyrimidine; Biopterin; THF-L-glutamate; 4-Amino-4-deoxychorismate; 4a-Hydroxytetrahydrobiopterin; 7-Cyano-7-carbaguanine; 7-Aminomethyl-7-carbaguanine; Molybdoenzyme molybdenum cofactor; Precursor Z; Tetrahydrosarcinapterin; Adenylated molybdopterin; Guanylyl molybdenum cofactor; 6-Carboxy-5,6,7,8-tetrahydropterin; 7-Carboxy-7-carbaguanine; L-threo-Tetrahydrobiopterin; 4-(beta-D-Ribofuranosyl)aniline 5'-phosphate; N-[(7,8-Dihydropterin-6-yl)methyl]-4-(beta-D-ribofuranosyl)aniline 5'-phosphate; 7,8-Dihydroneopterin 2'-phosphate; 7,8-Dihydroneopterin 2',3'-cyclic phosphate; 5,6,7,8-Tetrahydromonapterin; 7,8-Dihydromonapterin; 7,8-Dihydroxanthopterin; 7,8-Dihydromonapterin 3'-triphosphate; 4-(beta-D-Ribofuranosyl)phenol 5'-phosphate; (8S)-3',8-Cyclo-7,8-dihydroguanosine 5'-triphosphate; Cytidylyl molybdenum cofactor; Thio-molybdenum cofactor; 6-(1'-Hydroxy-2'-oxopropyl)-tetrahydropterin

## Modules complete in this genome
- PreQ1 biosynthesis, GTP => 7-Aminomethyl-7-deazaguanine (M00988)

## Related pathways
- Purine metabolism; Benzoate degradation; Phenylalanine, tyrosine and tryptophan biosynthesis; One carbon pool by folate; Methane metabolism
